One subsystem of AGORA2 Lactobacillus iners SPIN 1401G, a genome-scale metabolic model of Lactobacillus iners SPIN 1401G, version 2.01: 5 reactions and 2 genes.
Reactions are grouped by the subsystem they have in other AGORA2 strains.

1. L-leucine:NAD+ oxidoreductase(deaminating), EC 1.4.1.9
   H2O + L-leucine + NAD+ <=> 4-methyl-2-oxopentanoate + H+ + NADH + Ammonium  (cytoplasm)
   MetaNetX MNXR93704

2. 2-oxoisovalerate dehydrogenase (acylating; 4-methyl-2-oxopentaoate), EC 1.2.1.25
   4-methyl-2-oxopentanoate + CoA + NAD+ <=> CO2 + Isovaleryl-CoA + NADH  (cytoplasm)
   MetaNetX MNXR3955

3. ile-L[c]:nad[c]+ oxidoreductase(deaminating), EC 1.4.1.9
   H2O + L-isoleucine + NAD+ <=> 3-methyl-2-oxopentanoate + H+ + NADH + Ammonium  (cytoplasm)
   MetaNetX MNXR93748

4. 2-oxoisovalerate dehydrogenase (acylating; 3-methyl-2-oxopentanoate), EC 1.2.1.25
   3-methyl-2-oxopentanoate + CoA + NAD+ => 2-methylbutanoyl-CoA(4-) + CO2 + NADH  (cytoplasm)
   MetaNetX MNXR79602

5. 2-Methylacetyl-CoA thiolase, EC 2.3.1.16
   2-methylacetoacetyl-CoA(4-) + CoA => Acetyl-CoA + Propanoyl-CoA  (cytoplasm)
   Genes: HMPREF9210_RS02875 or WP_006738208.1
   MetaNetX MNXR342

Subsystem: Valine, leucine, and isoleucine metabolism